Gut microbiome atlas model msp_0307: Glutathione metabolism
Organism: Dorea longicatena 1 (metagenomic species pangenome msp_0307)
4 reactions.
The model file names no subsystems; reactions are grouped by the subsystem or pathway that their identifiers have in BiGG, VMH, KEGG or MetaCyc, so a group may be only a fragment of its pathway.

reaction | equation | compartment | EC | gene rule | PMID
Isocitrate:NADP+ oxidoreductase (decarboxylating) | NADP + Isocitrate -> NADPH + CO2 + 2-Oxoglutarate | cytosol | 1.1.1.42 | - | -
glutathione hydralase (periplasmic) | H2O + GSH <-> L-Glutamate + Cys-Gly | cytosol | 2.3.2.2, 3.4.11.4 | - | -
membrane alanyl aminopeptidase | H2O + Cys-Gly <-> Glycine + L-Cysteine | cytosol | 3.4.11.2, 3.4.11.1, 3.4.11.23, 3.4.13.3 | - | -
S-adenosylmethioninamine:cadaverine 3-aminopropyltransferase | S-Adenosylmethioninamine + Cadaverine -> H+ + 5-Methylthioadenosine + Aminopropylcadaverine | cytosol | 2.5.1.16 | - | -